# Biosynthesis of secondary metabolites - Halomonas sp. RT37
KEGG pathway hart01110
Organism: Halomonas sp. RT37
Genes are placed on KEGG's reference pathway by orthology. The organism may not use every step.
Only part of this genome's gene assignments is listed here.
Class: Pathway map

Glyoxylate cycle (module M00012, complete in this genome):
Step 1: Acetyl-CoA + Oxaloacetate <=> Citrate. Citrate + CoA <=> Acetyl-CoA + H2O + Oxaloacetate (R00351, EC 2.3.3.5). Catalysed by 2-methylcitrate synthase: prpC (NFG58_14880).
Step 2: Citrate <=> cis-Aconitate. Citrate <=> cis-Aconitate + H2O (R01325, EC 4.2.1.3). Catalysed by aconitate hydratase 2 / 2-methylisocitrate dehydratase: acnB (NFG58_09030).
Step 3: cis-Aconitate <=> Isocitrate. Isocitrate <=> cis-Aconitate + H2O (R01900, EC 4.2.1.3). Catalysed by aconitate hydratase 2 / 2-methylisocitrate dehydratase: acnB.
Step 4: Isocitrate <=> Glyoxylate. Reaction R00479.
Step 5: Acetyl-CoA + Glyoxylate => (S)-Malate. Reaction R00472 or R00473 then R10612.
Step 6: (S)-Malate <=> Oxaloacetate. Reaction R00342.

Heme biosynthesis, plants and bacteria, glutamate => heme (module M00121, partly present):
Step 1: L-Glutamate <=> L-Glutamyl-tRNA(Glu). tRNA(Glu) + L-Glutamate + ATP <=> L-Glutamyl-tRNA(Glu) + Diphosphate + AMP (R05578, EC 6.1.1.17). Catalysed by glutamyl-tRNA synthetase: gltX (NFG58_14695).
Step 2: L-Glutamyl-tRNA(Glu) <=> (S)-4-Amino-5-oxopentanoate. L-Glutamyl-tRNA(Glu) + NADPH + H+ <=> (S)-4-Amino-5-oxopentanoate + tRNA(Glu) + NADP+ (R04109, EC 1.2.1.70). Catalysed by glutamyl-tRNA reductase: hemA (NFG58_13100).
Step 3: (S)-4-Amino-5-oxopentanoate <=> 5-Aminolevulinate. Reaction R02272.
Step 4: 5-Aminolevulinate <=> Porphobilinogen. 2 5-Aminolevulinate <=> Porphobilinogen + 2 H2O (R00036, EC 4.2.1.24). Catalysed by porphobilinogen synthase: hemB (NFG58_17610).
Step 5: Porphobilinogen <=> Hydroxymethylbilane. 4 Porphobilinogen + H2O <=> Hydroxymethylbilane + 4 Ammonia (R00084, EC 2.5.1.61). Catalysed by hydroxymethylbilane synthase: hemC (NFG58_00765).
Step 6: Hydroxymethylbilane <=> Uroporphyrinogen III. Reaction R03165.
Step 7: Uroporphyrinogen III <=> Coproporphyrinogen III. Uroporphyrinogen III <=> Coproporphyrinogen III + 4 CO2 (R03197, EC 4.1.1.37). Catalysed by uroporphyrinogen decarboxylase: hemE (NFG58_00490).
Step 8: Coproporphyrinogen III <=> Protoporphyrinogen IX. Reaction R03220 or R06895.
Step 9: Protoporphyrinogen IX => Protoporphyrin. Reaction R03222 or R09489 or R12605.
Step 10: Protoporphyrin <=> Heme. Reaction R00310.

Further reactions:
- 3-Oxo-OPC8-CoA <=> OPC6-CoA. OPC6-CoA + Acetyl-CoA <=> CoA + 3-Oxo-OPC8-CoA (R07891, EC 2.3.1.16). Catalysed by acetyl-CoA acyltransferase: fadA (NFG58_14755).
- 3-Oxo-OPC6-CoA <=> OPC4-CoA. OPC4-CoA + Acetyl-CoA <=> CoA + 3-Oxo-OPC6-CoA (R07895, EC 2.3.1.16). Catalysed by acetyl-CoA acyltransferase: fadA.
- 3-Oxo-OPC4-CoA <=> (+)-7-Isojasmonic acid CoA. (+)-7-Isojasmonic acid CoA + Acetyl-CoA <=> CoA + 3-Oxo-OPC4-CoA (R07899, EC 2.3.1.16). Catalysed by acetyl-CoA acyltransferase: fadA.
- Acetyl-CoA <=> Acetoacetyl-CoA. 2 Acetyl-CoA <=> CoA + Acetoacetyl-CoA (R00238, EC 2.3.1.16). Catalysed by acetyl-CoA acyltransferase: fadA.
- Pyruvate <=> (S)-2-Acetolactate. (S)-2-Acetolactate + CO2 <=> 2 Pyruvate (R00226, EC 2.2.1.6). Catalysed by acetolactate synthase I/III small subunit: ilvN (NFG58_18380).
- 2-Oxobutanoate <=> (S)-2-Aceto-2-hydroxybutanoate. Pyruvate + 2-Oxobutanoate <=> (S)-2-Aceto-2-hydroxybutanoate + CO2 (R08648, EC 2.2.1.6). Catalysed by acetolactate synthase I/III small subunit: ilvN.
- L-Histidinol <=> L-Histidinal. L-Histidinol + NAD+ <=> L-Histidinal + NADH + H+ (R03012, EC 1.1.1.23). Catalysed by histidinol dehydrogenase: hisD (NFG58_07535).
- L-Histidinal <=> L-Histidine. L-Histidinal + H2O + NAD+ <=> L-Histidine + NADH + H+ (R01163, EC 1.1.1.23). Catalysed by histidinol dehydrogenase: hisD.
- Glycolate + Oxygen <=> Glyoxylate + Hydrogen peroxide (R00475, EC 1.1.3.15). Catalysed by glycolate dehydrogenase FAD-linked subunit: glcD (NFG58_16445).
- Hydrogen peroxide <=> Oxygen. 2 Hydrogen peroxide <=> Oxygen + 2 H2O (R00009, EC 1.11.1.6). Catalysed by catalase: katE (NFG58_18580).
- Glycine <=> Ammonia. Glycine + Tetrahydrofolate + NAD+ <=> 5,10-Methylenetetrahydrofolate + Ammonia + CO2 + NADH + H+ (R01221, EC 1.4.1.27). Catalysed by dihydrolipoyl dehydrogenase: lpdA (NFG58_14640); glycine cleavage system T protein (aminomethyltransferase): gcvT (NFG58_09545).
- GTP <=> 2,5-Diamino-6-(5-phospho-D-ribosylamino)pyrimidin-4(3H)-one. GTP + 4 H2O <=> Formate + 2,5-Diamino-6-(5-phospho-D-ribosylamino)pyrimidin-4(3H)-one + 2 Orthophosphate (R00425, EC 3.5.4.25). Catalysed by GTP cyclohydrolase II: ribA (NFG58_00485); 3,4-dihydroxy 2-butanone 4-phosphate synthase / GTP cyclohydrolase II: ribBA (NFG58_04415).
- D-Ribulose 5-phosphate <=> L-3,4-Dihydroxybutan-2-one 4-phosphate. D-Ribulose 5-phosphate <=> L-3,4-Dihydroxybutan-2-one 4-phosphate + Formate (R07281, EC 4.1.99.12). Catalysed by 3,4-dihydroxy 2-butanone 4-phosphate synthase / GTP cyclohydrolase II: ribBA.
- 2-C-Methyl-D-erythritol 2,4-cyclodiphosphate <=> 1-Hydroxy-2-methyl-2-butenyl 4-diphosphate. 2-C-Methyl-D-erythritol 2,4-cyclodiphosphate + 2 Reduced ferredoxin <=> 1-Hydroxy-2-methyl-2-butenyl 4-diphosphate + H2O + 2 Oxidized ferredoxin (R08689, EC 1.17.7.1). Catalysed by (E)-4-hydroxy-3-methylbut-2-enyl-diphosphate synthase: ispG (NFG58_02975).
- 2-C-Methyl-D-erythritol 2,4-cyclodiphosphate <=> 1-Hydroxy-2-methyl-2-butenyl 4-diphosphate. 1-Hydroxy-2-methyl-2-butenyl 4-diphosphate + H2O + Oxidized flavodoxin <=> 2-C-Methyl-D-erythritol 2,4-cyclodiphosphate + Reduced flavodoxin (R10859, EC 1.17.7.3). Catalysed by (E)-4-hydroxy-3-methylbut-2-enyl-diphosphate synthase: ispG.
- L-Methionine <=> S-Adenosyl-L-methionine. Orthophosphate + Diphosphate + S-Adenosyl-L-methionine <=> ATP + L-Methionine + H2O (R00177, EC 2.5.1.6). Catalysed by S-adenosylmethionine synthetase: metK (NFG58_01450).
- 4-Phospho-L-aspartate <=> L-Aspartate 4-semialdehyde. L-Aspartate 4-semialdehyde + Orthophosphate + NADP+ <=> 4-Phospho-L-aspartate + NADPH + H+ (R02291, EC 1.2.1.11). Catalysed by aspartate-semialdehyde dehydrogenase: asd (NFG58_12075).
- (2S,4S)-4-Hydroxy-2,3,4,5-tetrahydrodipicolinate <=> 2,3,4,5-Tetrahydrodipicolinate. 2,3,4,5-Tetrahydrodipicolinate + NAD+ + H2O <=> (2S,4S)-4-Hydroxy-2,3,4,5-tetrahydrodipicolinate + NADH + H+ (R04198, EC 1.17.1.8). Catalysed by 4-hydroxy-tetrahydrodipicolinate reductase: dapB (NFG58_01225).
- (2S,4S)-4-Hydroxy-2,3,4,5-tetrahydrodipicolinate <=> 2,3,4,5-Tetrahydrodipicolinate. 2,3,4,5-Tetrahydrodipicolinate + NADP+ + H2O <=> (2S,4S)-4-Hydroxy-2,3,4,5-tetrahydrodipicolinate + NADPH + H+ (R04199, EC 1.17.1.8). Catalysed by 4-hydroxy-tetrahydrodipicolinate reductase: dapB.
- LL-2,6-Diaminoheptanedioate <=> meso-2,6-Diaminoheptanedioate (R02735, EC 5.1.1.7). Catalysed by diaminopimelate epimerase: dapF (NFG58_00745).
- 2-Dehydro-3-deoxy-D-arabino-heptonate 7-phosphate <=> 3-Dehydroquinate. 2-Dehydro-3-deoxy-D-arabino-heptonate 7-phosphate <=> 3-Dehydroquinate + Orthophosphate (R03083, EC 4.2.3.4). Catalysed by 3-dehydroquinate synthase: aroB (NFG58_17485).
- L-Glutamine <=> Carbamoyl phosphate. 2 ATP + L-Glutamine + HCO3- + H2O <=> 2 ADP + Orthophosphate + L-Glutamate + Carbamoyl phosphate (R00575, EC 6.3.5.5). Catalysed by carbamoyl-phosphate synthase large subunit: carB (NFG58_01235); carbamoyl-phosphate synthase small subunit: carA (NFG58_01230).
- N-(L-Arginino)succinate <=> L-Arginine. N-(L-Arginino)succinate <=> Fumarate + L-Arginine (R01086, EC 4.3.2.1). Catalysed by argininosuccinate lyase: argH (NFG58_00760).
- Chorismate <=> Anthranilate. Chorismate + Ammonia <=> Anthranilate + Pyruvate + H2O (R00985, EC 4.1.3.27). Catalysed by anthranilate synthase component I: trpE (NFG58_05325).
- Chorismate <=> Anthranilate. Chorismate + L-Glutamine <=> Anthranilate + Pyruvate + L-Glutamate (R00986, EC 4.1.3.27). Catalysed by anthranilate synthase component I: trpE.
- O-Phospho-L-homoserine <=> L-Threonine. O-Phospho-L-homoserine + H2O <=> L-Threonine + Orthophosphate (R01466, EC 4.2.3.1). Catalysed by threonine synthase: thrC (NFG58_02600).
- L-Glutamate + L-Cysteine => gamma-L-Glutamyl-L-cysteine. ATP + L-Glutamate + L-Cysteine <=> ADP + Orthophosphate + gamma-L-Glutamyl-L-cysteine (R00894, EC 6.3.2.2). Catalysed by glutamate---cysteine ligase: gshA (NFG58_04495).
- trans,trans-Farnesyl diphosphate <=> all-trans-Octaprenyl diphosphate. trans,trans-Farnesyl diphosphate + 5 Isopentenyl diphosphate <=> all-trans-Octaprenyl diphosphate + 5 Diphosphate (R09248, EC 2.5.1.90). Catalysed by octaprenyl-diphosphate synthase: ispB (NFG58_18530).
- Acetyl-CoA <=> Malonyl-CoA. ATP + Acetyl-CoA + HCO3- <=> ADP + Orthophosphate + Malonyl-CoA (R00742, EC 6.4.1.2). Catalysed by acetyl-CoA carboxylase, biotin carboxylase subunit: accC (NFG58_12485); acetyl-CoA carboxylase carboxyl transferase subunit beta: accD (NFG58_12035).
- Propanoyl-CoA + Acetyl-CoA <=> 2-Methylacetoacetyl-CoA. Propanoyl-CoA + Acetyl-CoA <=> CoA + 2-Methylacetoacetyl-CoA (R00927, EC 2.3.1.16). Catalysed by acetyl-CoA acyltransferase: fadA.
- Pyruvate <=> Phosphoenolpyruvate. ATP + Pyruvate <=> ADP + Phosphoenolpyruvate (R00200, EC 2.7.1.40). Catalysed by pyruvate kinase: pyk (NFG58_16285).
- Pyruvate <=> Acetyl-CoA. Pyruvate + CoA + NAD+ <=> Acetyl-CoA + CO2 + NADH + H+ (R00209, EC 1.2.1.104). Catalysed by pyruvate dehydrogenase E1 component: aceE (NFG58_16820); dihydrolipoyl dehydrogenase: lpdA.
- Menaquinone <=> Menaquinol. Menaquinone + H+ + NADH <=> Menaquinol + NAD+ (R02964, EC 1.6.5.2). Catalysed by NAD(P)H dehydrogenase (quinone): wrbA (NFG58_10110).
- Phylloquinol <=> Phylloquinone. Phylloquinone + NADH + H+ <=> Phylloquinol + NAD+ (R03816, EC 1.6.5.2). Catalysed by NAD(P)H dehydrogenase (quinone): wrbA.
- 2-Oxoglutarate <=> Succinyl-CoA. 2-Oxoglutarate + CoA + NAD+ <=> Succinyl-CoA + CO2 + NADH + H+ (R08549, EC 1.2.1.105). Catalysed by dihydrolipoyl dehydrogenase: lpdA; 2-oxoglutarate dehydrogenase E2 component (dihydrolipoamide succinyltransferase): odhB (NFG58_14645).
- L-Glutamate <=> 2-Oxoglutarate. 2 L-Glutamate + NADP+ <=> L-Glutamine + 2-Oxoglutarate + NADPH + H+ (R00114, EC 1.4.1.13). Catalysed by glutamate synthase (NADPH) large chain: gltB (NFG58_17480).
- L-Glutamate <=> L-Glutamyl 5-phosphate. ATP + L-Glutamate <=> ADP + L-Glutamyl 5-phosphate (R00239, EC 2.7.2.11). Catalysed by glutamate 5-kinase: proB (NFG58_18510).
- N-Acetyl-L-glutamate <=> N-Acetyl-L-glutamate 5-phosphate. ATP + N-Acetyl-L-glutamate <=> ADP + N-Acetyl-L-glutamate 5-phosphate (R02649, EC 2.7.2.8). Catalysed by acetylglutamate kinase: argB (NFG58_17955).
- Uroporphyrinogen I <=> Coproporphyrinogen I. Uroporphyrinogen I <=> Coproporphyrinogen I + 4 CO2 (R04972, EC 4.1.1.37). Catalysed by uroporphyrinogen decarboxylase: hemE.
- L-Serine <=> O-Phospho-L-serine. O-Phospho-L-serine + H2O <=> L-Serine + Orthophosphate (R00582, EC 3.1.3.3). Catalysed by phosphoserine phosphatase: serB (NFG58_04890).
- L-Homocysteine <=> L-Methionine. 5-Methyltetrahydropteroyltri-L-glutamate + L-Homocysteine <=> Tetrahydropteroyltri-L-glutamate + L-Methionine (R04405, EC 2.1.1.14). Catalysed by 5-methyltetrahydropteroyltriglutamate--homocysteine methyltransferase: metE (NFG58_17995).
- Ammonia <=> L-Glutamine. L-Glutamine + H2O <=> L-Glutamate + Ammonia (R00256, EC 6.3.5.5). Catalysed by carbamoyl-phosphate synthase large subunit: carB; carbamoyl-phosphate synthase small subunit: carA.
- L-Proline <=> (S)-1-Pyrroline-5-carboxylate. L-Proline + Quinone <=> (S)-1-Pyrroline-5-carboxylate + Hydroquinone (R01253, EC 1.5.5.2). Catalysed by RHH-type transcriptional regulator, proline utilization regulon repressor / proline dehydrogenase / delta 1-pyrroline-5-carboxylate dehydrogenase: putA (NFG58_13635).
- N-Acetyl-L-glutamate 5-semialdehyde <=> N-Acetyl-L-glutamate 5-phosphate. N-Acetyl-L-glutamate 5-semialdehyde + Orthophosphate + NADP+ <=> N-Acetyl-L-glutamate 5-phosphate + NADPH + H+ (R03443, EC 1.2.1.38). Catalysed by N-acetyl-gamma-glutamyl-phosphate reductase: argC (NFG58_21470).
- D-Ribose 5-phosphate <=> D-Ribulose 5-phosphate (R01056, EC 5.3.1.6). Catalysed by ribose 5-phosphate isomerase A: rpiA (NFG58_00140).
- 2-Oxoadipate <=> Glutaryl-CoA. 2-Oxoadipate + CoA + NAD+ <=> Glutaryl-CoA + CO2 + NADH + H+ (R01933, EC 1.2.1.-). Catalysed by dihydrolipoyl dehydrogenase: lpdA; 2-oxoglutarate dehydrogenase E2 component (dihydrolipoamide succinyltransferase): odhB.
- Isocitrate <=> Oxalosuccinate. Isocitrate + NADP+ <=> Oxalosuccinate + NADPH + H+ (R01899, EC 1.1.1.42). Catalysed by isocitrate dehydrogenase: icd (NFG58_14425).
- Oxalosuccinate <=> 2-Oxoglutarate. Oxalosuccinate <=> 2-Oxoglutarate + CO2 (R00268, EC 1.1.1.42). Catalysed by isocitrate dehydrogenase: icd.
- Succinate <=> Succinyl-CoA. ATP + Succinate + CoA <=> ADP + Orthophosphate + Succinyl-CoA (R00405, EC 6.2.1.5). Catalysed by succinyl-CoA synthetase alpha subunit: sucD (NFG58_14630); succinyl-CoA synthetase beta subunit: sucC (NFG58_14635).
- IMP <=> 1-(5'-Phosphoribosyl)-5-formamido-4-imidazolecarboxamide. IMP + H2O <=> 1-(5'-Phosphoribosyl)-5-formamido-4-imidazolecarboxamide (R01127, EC 3.5.4.10). Catalysed by phosphoribosylaminoimidazolecarboxamide formyltransferase / IMP cyclohydrolase: purH (NFG58_12505).
- Xanthosine 5'-phosphate <=> Xanthosine. Xanthosine 5'-phosphate + H2O <=> Xanthosine + Orthophosphate (R02719, EC 3.1.3.5). Catalysed by 5'/3'-nucleotidase: surE (NFG58_04285).
- Sulfate <=> Adenylyl sulfate. ATP + Sulfate <=> Diphosphate + Adenylyl sulfate (R00529, EC 2.7.7.4). Catalysed by bifunctional enzyme CysN/CysC: cysN (NFG58_20245); sulfate adenylyltransferase subunit 2: cysD (NFG58_04845), cysD (NFG58_20250).
- Ethanol <=> Acetaldehyde. Ethanol + NAD+ <=> Acetaldehyde + NADH + H+ (R00754, EC 1.1.1.1). Catalysed by acetaldehyde dehydrogenase / alcohol dehydrogenase: adhE (NFG58_02380).
- 5-Phosphoribosylamine <=> 5-Phospho-alpha-D-ribose 1-diphosphate. 5-Phosphoribosylamine + Diphosphate + L-Glutamate <=> L-Glutamine + 5-Phospho-alpha-D-ribose 1-diphosphate + H2O (R01072, EC 2.4.2.14). Catalysed by amidophosphoribosyltransferase: purF (NFG58_12015).
- (S)-3-Hydroxybutanoyl-CoA <=> Acetoacetyl-CoA. (S)-3-Hydroxybutanoyl-CoA + NAD+ <=> Acetoacetyl-CoA + NADH + H+ (R01975, EC 1.1.1.35). Catalysed by 3-hydroxyacyl-CoA dehydrogenase / enoyl-CoA hydratase / 3-hydroxybutyryl-CoA epimerase / enoyl-CoA isomerase: fadB (NFG58_14760).
- (S)-3-Hydroxybutanoyl-CoA <=> Crotonoyl-CoA. (S)-3-Hydroxybutanoyl-CoA <=> Crotonoyl-CoA + H2O (R03026, EC 4.2.1.17). Catalysed by 3-hydroxyacyl-CoA dehydrogenase / enoyl-CoA hydratase / 3-hydroxybutyryl-CoA epimerase / enoyl-CoA isomerase: fadB.
- 5'-Phosphoribosyl-N-formylglycinamide <=> 2-(Formamido)-N1-(5'-phosphoribosyl)acetamidine. ATP + 5'-Phosphoribosyl-N-formylglycinamide + L-Glutamine + H2O <=> ADP + Orthophosphate + 2-(Formamido)-N1-(5'-phosphoribosyl)acetamidine + L-Glutamate (R04463, EC 6.3.5.3). Catalysed by phosphoribosylformylglycinamidine synthase: purL (NFG58_16940).
- 2-(Formamido)-N1-(5'-phosphoribosyl)acetamidine <=> Aminoimidazole ribotide. ATP + 2-(Formamido)-N1-(5'-phosphoribosyl)acetamidine <=> ADP + Orthophosphate + Aminoimidazole ribotide (R04208, EC 6.3.3.1). Catalysed by phosphoribosylformylglycinamidine cyclo-ligase: purM (NFG58_11635).
- 1-(5'-Phosphoribosyl)-5-amino-4-imidazolecarboxamide <=> 1-(5'-Phosphoribosyl)-5-formamido-4-imidazolecarboxamide. 10-Formyltetrahydrofolate + 1-(5'-Phosphoribosyl)-5-amino-4-imidazolecarboxamide <=> Tetrahydrofolate + 1-(5'-Phosphoribosyl)-5-formamido-4-imidazolecarboxamide (R04560, EC 2.1.2.3). Catalysed by phosphoribosylaminoimidazolecarboxamide formyltransferase / IMP cyclohydrolase: purH.
- (2S,3S)-3-Hydroxy-2-methylbutanoyl-CoA <=> 2-Methylacetoacetyl-CoA. (2S,3S)-3-Hydroxy-2-methylbutanoyl-CoA + NAD+ <=> 2-Methylacetoacetyl-CoA + NADH + H+ (R04203, EC 1.1.1.35). Catalysed by 3-hydroxyacyl-CoA dehydrogenase / enoyl-CoA hydratase / 3-hydroxybutyryl-CoA epimerase / enoyl-CoA isomerase: fadB.
- (2S,3S)-3-Hydroxy-2-methylbutanoyl-CoA <=> 2-Methylbut-2-enoyl-CoA. (2S,3S)-3-Hydroxy-2-methylbutanoyl-CoA <=> 2-Methylbut-2-enoyl-CoA + H2O (R04204, EC 4.2.1.17). Catalysed by 3-hydroxyacyl-CoA dehydrogenase / enoyl-CoA hydratase / 3-hydroxybutyryl-CoA epimerase / enoyl-CoA isomerase: fadB.
- Enzyme N6-(dihydrolipoyl)lysine + NAD+ <=> Enzyme N6-(lipoyl)lysine + NADH + H+ (R07618, EC 1.8.1.4). Catalysed by dihydrolipoyl dehydrogenase: lpdA.

Modules complete in this genome:
- Glyoxylate cycle (M00012)
